One subsystem of Path2Models BMID000000141775, a genome-scale metabolic model of Bifidobacterium longum subsp. longum (strain JDM301): 2 reactions and 2 genes.
The model assigns no subsystems; reactions are grouped by the KEGG pathway of their KEGG reaction, so a group may be only a fragment of its pathway. Arrows are two-way because the pipeline did not curate directions.

1. 1-hydroxymethylnaphthalene:NAD+ oxidoreductase, EC 1.1.1.1
   H(+) + NADH(2-) + 1-naphthaldehyde ⇌ (1-naphthyl)methanol + NAD(+)  (intracellular)
   Genes: BLJ_0603 or BLJ_1756
   KEGG R06917

2. (2-naphthyl)methanol:NAD+ oxidoreductase, EC 1.1.1.1, 1.1.1.90
   H(+) + NADH(2-) + 2-naphthaldehyde ⇌ (2-naphthyl)methanol + NAD(+)  (intracellular)
   Genes: BLJ_0603 or BLJ_1756
   KEGG R06927

Subsystem: Naphthalene degradation